Cyanoamino acid metabolism in Mycoplasma synoviae (strain 53)
Subsystem of Path2Models BMID000000140731, a genome-scale metabolic model of Mycoplasma synoviae (strain 53). It holds 3 reactions and 4 genes.
The model assigns no subsystems; reactions are grouped by the KEGG pathway of their KEGG reaction, so a group may be only a fragment of its pathway. Arrows are two-way because the pipeline did not curate directions.

- (6R)-5,10-methylenetetrahydrofolate + H2O + glycine <=> L-serine + (6S)-5,6,7,8-tetrahydrofolate in the intracellular. 5,10-Methylenetetrahydrofolate:glycine hydroxymethyltransferase (EC 2.1.2.1), encoded by MS53_0305 or MetaCyc_GH37_308_MONOMER. KEGG R00945.
- H(+) + diphosphate(3-) + AMP + L-asparagine zwitterion <=> NH4(+) + ATP + L-aspartate(1-) in the intracellular. L-aspartate:ammonia ligase (AMP-forming) (EC 6.3.1.1, 6.3.5.4), encoded by MS53_0338 or MetaCyc_GH37_341_MONOMER. KEGG R00483.
- NH4(+) + L-aspartate(1-) <=> L-asparagine zwitterion + H2O in the intracellular. L-Asparagine amidohydrolase (EC 3.5.1.1, 3.5.1.38, 3.5.5.4), encoded by MS53_0338. KEGG R00485.